SRR9275517.asm1 (Gibbons-Lab/2021_microbiome_course_data): Lipid Metabolism
Organism: an organism or community that the file does not name
7 reactions and 4 genes.
The model file names no subsystems; reactions are grouped by the subsystem or pathway that their identifiers have in BiGG, VMH, KEGG or MetaCyc, so a group may be only a fragment of its pathway.

1. Alkaline phosphatase
   Dihydroxyacetone phosphate + H2O -> Dihydroxyacetone + Phosphate  (cytosol)
   Genes: k141_7_27

2. Glycerate kinase
   ATP + (R)-Glycerate -> 3-Phospho-D-glycerate + ADP + H+  (cytosol)
   Genes: k141_24_199

3. Glycerophosphodiester phosphodiesterase (Glycerophosphocholine)
   Sn-Glycero-3-phosphocholine + H2O -> Choline + Glycerol 3-phosphate + H+  (extracellular space)
   Genes: k141_24_31

4. Glycerophosphodiester phosphodiesterase (Glycerophosphoethanolamine)
   Glycerophosphoglycerol + H2O -> Glycerol 3-phosphate + Glycerol + H+  (extracellular space)
   Genes: k141_24_31

5. Glycerophosphodiester phosphodiesterase (Glycerophosphoserine)
   Glycerophosphoserine + H2O -> Glycerol 3-phosphate + H+ + L-Serine  (extracellular space)
   Genes: k141_24_31

6. Glycerophosphodiester phosphodiesterase (Glycerophosphoglycerol)
   Glycerophosphoglycerol [extracellular space] + H2O [cytosol] -> Glycerol 3-phosphate [cytosol] + Glycerol [cytosol] + H+ [cytosol]
   Genes: k141_24_31

7. NAD diphosphatase, peroxisomal
   H2O + Nicotinamide adenine dinucleotide <-> AMP + NMN + 2 H+  (cytosol)
   Genes: k141_16_52

Genes: k141_7_27, k141_24_199, k141_24_31, k141_16_52